M6_S346.asm1 (Gibbons-Lab/2023_cdiff_venturelli): Reactions with no subsystem
Organism: an organism or community that the file does not name
5 reactions and 1 gene.

reaction | equation | compartment | EC | gene rule | PMID
1 4 dihydroxy 2 naphthoate octaprenyltransferase | 1,4-Dihydroxy-2-naphthoate + NAD+ + All-trans-Octaprenyl diphosphate -> 2-Demethylmenaquinone 8 + CO2 + NADH + Diphosphate | cytosol | - | - | -
Metb1 (rev) | O Acetyl L homoserine + L-Cysteine <-> Acetate + L-Cystathionine + H+ | cytosol | - | - | -
NADH oxidase | H+ + NADH + O2 -> Hydrogen peroxide + NAD+ | cytosol | 1.6.3.1, 1.6.3.3 | M6_S346_k141_94_253 | -
Biomass reaction | 0.000223 10-Formyltetrahydrofolate + 0.513689 L-Alanine + 0.000223 S-Adenosyl-L-methionine + 0.295792 L-Arginine + 0.241055 L-Asparagine + 0.241055 L-Aspartate + 54.1248 ATP + 0.005205 Calcium + 0.005205 Chloride + 0.000576 CoA + 0.0001 Co2+ + 0.133508 CTP + 0.000709 Copper + 0.09158 L-Cysteine + 0.026166 DATP + 0.027017 DCTP + 0.027017 DGTP + 0.026166 DTTP + 0.000223 FAD + 0.006715 Fe2+ + 0.007808 Iron (Fe3+) + 0.26316 L-Glutamine + 0.26316 L-Glutamate + 0.612638 Glycine + 0.215096 GTP + 48.6015 H2O + 0.094738 L-Histidine + 0.290529 L-Isoleucine + 0.195193 Potassium + 0.450531 L-Leucine + 0.343161 L-Lysine + 0.153686 L-Methionine + 0.008675 Magnesium + 0.000223 5,10-Methylenetetrahydrofolate + 0.000691 Manganese + 0.0001 Menaquinol 8 + 0.001831 NAD+ + 0.000447 NADP+ + 0.185265 L-Phenylalanine + 0.221055 L-Proline + 0.000223 Pyridoxal 5'-phosphate + 0.000223 Riboflavin C17H20N4O6 + 0.215792 L-Serine + 0.004338 Sulfate + 0.000223 5,6,7,8-Tetrahydrofolate + 0.000223 Thiamine diphosphate + 0.253687 L-Threonine + 0.056843 L-Tryptophan + 0.137896 L-Tyrosine + 0.1 Undecaprenyl-diphospho-N-acetylmuramoyl-(N-acetylglucosamine)-L-ala-D-glu-meso-2,6-diaminopimeloyl-D-ala-D-ala + 0.144104 UTP + 0.423162 L-Valine + 0.000341 Zinc -> 53.95 ADP + 53.95 H+ + 53.9457 Phosphate + 0.773903 Diphosphate | cytosol | - | - | -
2C-methyl-D-erythritol 2,4 cyclodiphosphate dehydratase (FRDX) | 2-C-methyl-D-erythritol 2,4-cyclodiphosphate + 2 Reduced ferredoxin + H+ -> 2 Oxidized ferredoxin + 1-hydroxy-2-methyl-2-(E)-butenyl 4-diphosphate + H2O | cytosol | - | - | -